One subsystem of Path2Models BMID000000140364, a genome-scale metabolic model of Actinobacillus succinogenes (strain ATCC 55618 / 130Z): 6 reactions and 9 genes.
The model assigns no subsystems; reactions are grouped by the KEGG pathway of their KEGG reaction, so a group may be only a fragment of its pathway. Arrows are two-way because the pipeline did not curate directions.

- glycerone phosphate <-> D-glyceraldehyde 3-phosphate in the intracellular. D-glyceraldehyde-3-phosphate aldose-ketose-isomerase (EC 5.3.1.1), encoded by Asuc_0677 or Asuc_1575 or Asuc_1601 or MetaCyc_GHDX_1645_MONOMER or MetaCyc_GHDX_705_MONOMER or MetaCyc_GHDX_1671_MONOMER.
- H2O + 1D-myo-inositol 4-phosphate(2-) <-> myo-inositol + phosphate in the intracellular. 1D-myo-Inositol 4-phosphate phosphohydrolase (EC 3.1.3.25), encoded by Asuc_0861 or MetaCyc_GHDX_899_MONOMER.
- H2O + 1D-myo-inositol 3-phosphate(2-) <-> myo-inositol + phosphate in the intracellular. 1D-myo-Inositol 3-phosphate phosphohydrolase (EC 3.1.3.25), encoded by Asuc_0861 or MetaCyc_GHDX_899_MONOMER.
- H2O + 1D-myo-inositol 1-phosphate(2-) <-> myo-inositol + phosphate in the intracellular. 1D-myo-Inositol 1-phosphate phosphohydrolase (EC 3.1.3.25), encoded by Asuc_0861.
- H2O + 1D-myo-inositol hexakisphosphate <-> 1D-myo-inositol 1,2,3,5,6-pentakisphosphate(10-) + phosphate in the intracellular. myo-inositol-hexakisphosphate 4-phosphohydrolase (EC 3.1.3.26, 3.1.3.62), encoded by MetaCyc_GHDX_1179_MONOMER.
- beta-D-glucose 6-phosphate(2-) <-> 1D-myo-inositol 3-phosphate(2-) in the intracellular. 1D-myo-inositol-3-phosphate lyase (isomerizing) (EC 5.5.1.4), no gene assigned.

Genes: Asuc_0677, Asuc_1575, Asuc_1601, MetaCyc_GHDX_1645_MONOMER, MetaCyc_GHDX_705_MONOMER, MetaCyc_GHDX_1671_MONOMER, Asuc_0861, MetaCyc_GHDX_899_MONOMER, MetaCyc_GHDX_1179_MONOMER

Subsystem: Inositol phosphate metabolism